Inorganic Ion Transport and Metabolism in Actinomyces polynesiensis MS2
Subsystem of EMBL GEMs Actinomyces polynesiensis MS2, a genome-scale metabolic model of Actinomyces polynesiensis MS2. It holds 32 reactions and 18 genes.
The model file names no subsystems; reactions are grouped by the subsystem or pathway that their identifiers have in BiGG, VMH, KEGG or MetaCyc, so a group may be only a fragment of its pathway.

1. Chloride transport out via proton antiport (2:1) (periplasm) (CLt3_2pp)
   H+ [cytosol] + 2 Chloride [periplasm] → 2 Chloride [cytosol] + H+ [periplasm]
   Genes: WP_052450402.1 or WP_052450617.1

2. Iron (II) transport via ABC system (periplasm) (FE2abcpp)
   ATP [cytosol] + H2O [cytosol] + Fe2+ [periplasm] → ADP [cytosol] + Fe2+ [cytosol] + H+ [cytosol] + Phosphate [cytosol]
   Genes: WP_043535890.1

3. Fe-enterobactin transport via ABC system (periplasm) (FEENTERabcpp), EC 3.6.3.34
   ATP [cytosol] + H2O [cytosol] + Fe-enterobactin [periplasm] → ADP [cytosol] + Fe-enterobactin [cytosol] + H+ [cytosol] + Phosphate [cytosol]
   Genes: WP_043534656.1 and WP_052450316.1 and WP_082031377.1 and WP_082031379.1

4. Fe-enterobactin reduction (Fe(III)-unloading) (FEENTERR2)
   2 Fe-enterobactin + Reduced FMN → 2 Enterochelin + 2 Fe2+ + FMN + 2 H+  (cytosol)

5. Enterochelin transport (secretion periplasm) (FEENTERtex)
   Enterochelin [periplasm] + H+ [periplasm] → H+ [cytosol] + Enterochelin [extracellular space]

6. Hydrogen sulfide oxidation (H2SO)
   Hydrogen sulfide + 2 O2 → 2 H+ + Sulfate  (cytosol)

7. Potassium transport in via proton symport (periplasm) (Kt2pp)
   H+ [periplasm] + Potassium [periplasm] → H+ [cytosol] + Potassium [cytosol]
   Genes: WP_043534846.1 or WP_043535014.1

8. Magnesium (Mg+2) ABC transporter (ubtake, periplasm) (MG2uabcpp), EC 3.6.3.2
   ATP [cytosol] + H2O [cytosol] + Magnesium [periplasm] → ADP [cytosol] + H+ [cytosol] + Magnesium [cytosol] + Phosphate [cytosol]
   Genes: WP_043534954.1 or WP_043535110.1 or WP_082031335.1 or WP_082031510.1

9. Sodium proton antiporter (H:NA is 2) (periplasm) (NAt3_2pp)
   Sodium [cytosol] + 2 H+ [periplasm] → 2 H+ [cytosol] + Sodium [periplasm]
   Genes: WP_043534885.1

10. Ammonia reversible transport (periplasm) (NH4tpp)
   Ammonium [periplasm] ⇌ Ammonium [cytosol]
   Genes: none (spontaneous)

11. Nitrite transport in via proton symport, reversible (periplasm) (NO2t2rpp)
   H+ [periplasm] + Nitrite [periplasm] ⇌ H+ [cytosol] + Nitrite [cytosol]
   Genes: WP_074015345.1

12. Phosphate reversible transport via symport (periplasm) (PIt2rpp)
   H+ [periplasm] + Phosphate [periplasm] ⇌ H+ [cytosol] + Phosphate [cytosol]
   Genes: WP_043535755.1

13. Salmochelin S4 Fe III transport via ABC system periplasm (SALCHS4FEabcpp)
   ATP [cytosol] + H2O [cytosol] + Salmochelin-S4-Fe-III [periplasm] → ADP [cytosol] + H+ [cytosol] + Phosphate [cytosol] + Salmochelin-S4-Fe-III [cytosol]
   Genes: WP_043534656.1 and WP_052450316.1 and WP_082031377.1 and WP_082031379.1

14. Salmochelin S4 Fe III reduction Fe III unloading (SALCHS4FER2)
   Reduced FMN + 2 Salmochelin-S4-Fe-III → 2 Fe2+ + FMN + 2 H+ + 2 Salmochelin-S4  (cytosol)

15. Salmochelin S4 transport secretion periplasm (SALCHS4tex)
   H+ [periplasm] + Salmochelin-S4 [periplasm] → H+ [cytosol] + Salmochelin-S4 [extracellular space]

16. Cadmium (Cd+2) ABC transporter (periplasm) (CD2abcpp), EC 3.6.3.46
   ATP [cytosol] + Cadmium [cytosol] + H2O [cytosol] → ADP [cytosol] + H+ [cytosol] + Phosphate [cytosol] + Cadmium [periplasm]
   Genes: WP_043534175.1

17. Cadmium (+2) transport in via permease (no H+) (CD2tpp)
   Cadmium [periplasm] → Cadmium [cytosol]

18. Cadmium (Cd+2) transport out via proton antiport (periplasm) (CD2t3pp)
   Cadmium [cytosol] + H+ [periplasm] → H+ [cytosol] + Cadmium [periplasm]
   Genes: WP_082031605.1

19. Cobalt (Co+2) ABC transporter (periplasm) (COBALT2abcpp)
   ATP [cytosol] + Co2+ [cytosol] + H2O [cytosol] → ADP [cytosol] + H+ [cytosol] + Phosphate [cytosol] + Co2+ [periplasm]
   Genes: WP_043534175.1

20. Cobalt II transport via ABC system periplasm I (Cobalt2abcppI)
   ATP [cytosol] + H2O [cytosol] + Co2+ [periplasm] → ADP [cytosol] + Co2+ [cytosol] + H+ [cytosol] + Phosphate [cytosol]

21. Cobalt (Co+2) transport out via proton antiport (periplasm) (COBALT2t3pp)
   Co2+ [cytosol] + H+ [periplasm] → H+ [cytosol] + Co2+ [periplasm]
   Genes: WP_082031605.1

22. Cobalt transport in via permease (no H+) (COBALT2tpp)
   Co2+ [periplasm] → Co2+ [cytosol]

23. Copper (Cu+2) ABC transporter (periplasm) (CU2abcpp), EC 3.6.3.4
   ATP [cytosol] + Cu2+ [cytosol] + H2O [cytosol] → ADP [cytosol] + H+ [cytosol] + Phosphate [cytosol] + Cu2+ [periplasm]
   Genes: WP_043534175.1

24. Copper transport in via permease (no H+) (CU2tpp)
   Cu2+ [periplasm] → Cu2+ [cytosol]

25. Manganese (Mn+2) transport out via proton antiport (periplasm) (MN2t3pp)
   Mn2+ [cytosol] + H+ [periplasm] → H+ [cytosol] + Mn2+ [periplasm]
   Genes: WP_082031605.1

26. Manganese transport in via permease (no H+) (MN2tpp)
   Mn2+ [periplasm] → Mn2+ [cytosol]

27. Nickle (Ni+2) ABC transporter (periplasm) (NI2abcpp), EC 3.6.3.24
   ATP [cytosol] + H2O [cytosol] + Nickel [cytosol] → ADP [cytosol] + H+ [cytosol] + Phosphate [cytosol] + Nickel [periplasm]
   Genes: WP_043534175.1

28. Nickel transport via ABC system (uptake, periplasm) (NI2uabcpp), EC 3.6.3.24
   ATP [cytosol] + H2O [cytosol] + Nickel [periplasm] → ADP [cytosol] + H+ [cytosol] + Nickel [cytosol] + Phosphate [cytosol]
   Genes: WP_043535110.1

29. Nickle (Ni+2) transport out via proton antiport (periplasm) (NI2t3pp)
   Nickel [cytosol] + H+ [periplasm] → H+ [cytosol] + Nickel [periplasm]
   Genes: WP_082031605.1

30. Zinc (Zn+2) ABC transporter, efflux (periplasm) (ZN2abcpp), EC 3.6.3.5
   ATP [cytosol] + H2O [cytosol] + Zinc [cytosol] → ADP [cytosol] + H+ [cytosol] + Phosphate [cytosol] + Zinc [periplasm]
   Genes: WP_043534175.1

31. Zinc transport in via permease (no H+) (ZN2tpp)
   Zinc [periplasm] → Zinc [cytosol]

32. Zinc (Zn+2) transport out via proton antiport (periplasm) (ZN2t3pp)
   Zinc [cytosol] + H+ [periplasm] → H+ [cytosol] + Zinc [periplasm]
   Genes: WP_082031605.1

Genes: WP_043534175.1, WP_082031605.1, WP_052450402.1, WP_052450617.1, WP_043535890.1, WP_043534656.1, WP_052450316.1, WP_082031377.1, WP_082031379.1, WP_043534846.1, WP_043535014.1, WP_043534954.1, WP_043535110.1, WP_082031335.1, WP_082031510.1, WP_043534885.1, WP_074015345.1, WP_043535755.1